Purine metabolism (De novo) in an organism or community that the file does not name
Subsystem of SRR9220617.asm1 (Gibbons-Lab/2021_microbiome_course_data), a genome-scale metabolic model of an organism or community that the file does not name. It holds 3 reactions and 4 genes.
The model file names no subsystems; reactions are grouped by the subsystem or pathway that their identifiers have in BiGG, VMH, KEGG or MetaCyc, so a group may be only a fragment of its pathway.

1. Phosphoribosylamine---glycine ligase, EC 6.3.4.13
   ATP + Glycine + 5-Phospho-beta-D-ribosylamine ⇌ ADP + N1-(5-Phospho-D-ribosyl)glycinamide + H+ + Phosphate  (cytosol)
   Genes: k141_136_2

2. Phosphoribosylformylglycinamidine cyclo-ligase, EC 6.3.3.1
   ATP + 2-(Formamido)-N1-(5-phospho-D-ribosyl)acetamidine → ADP + 5-amino-1-(5-phospho-D-ribosyl)imidazole + Phosphate + H+  (cytosol)
   Genes: k141_139_9

3. Phosphoribosylaminoimidazole carboxylase  ATP dependent
   5-amino-1-(5-phospho-D-ribosyl)imidazole + ATP + CO2 + H2O → 5-amino-1-(5-phospho-D-ribosyl)imidazole-4-carboxylate + ADP + 2 H+ + Phosphate  (cytosol)
   Genes: k141_111_11 and k141_111_12